1261061.4 (emmamglass/Gardnerella_Pangenome): Fatty acid biosynthesis
Organism: Gardnerella pickettii JCP7719
37 reactions and 6 genes.
The model file names no subsystems; reactions are grouped by the subsystem or pathway that their identifiers have in BiGG, VMH, KEGG or MetaCyc, so a group may be only a fragment of its pathway.
Identifiers like dwd:DSCW_59060 are KEGG genes, often of other species, which seem to stand in for this genome's matching genes.

1. (3R)-3-Hydroxypalmitoyl-[acyl-carrier-protein]:NADP+ oxidoreductase (rxn31257_c), EC 1.1.1.100, 2.3.1.85, 2.3.1.86
   R-3-hydroxypalmitoyl-acyl-carrierprotein- + NADP + 2 H+ <=> 3-oxohexadecanoyl-acp + NADPH  (cytosol)
   Genes: dwd:DSCW_59060 or gvh:HMPREF9231_0305

2. 3-oxoacyl-[acyl-carrier-protein] synthase (rxn31276_c), EC 2.3.1.179, 2.3.1.180, 2.3.1.41
   Myristoyl-ACP + Malonyl-acyl-carrierprotein- <=> CO2 + 3-oxohexadecanoyl-acp + ACP  (cytosol)
   Genes: gvh:HMPREF9231_0305

3. Acetoacetyl-[Acyl-Carrier Protein] Synthase (rxn37965_c), EC 2.3.1.179, 2.3.1.180, 2.3.1.41
   Acetyl-ACP + Malonyl-acyl-carrierprotein- <=> CO2 + Acetoacetyl-ACP + ACP  (cytosol)
   Genes: gvh:HMPREF9231_0305

4. (3R)-3-Hydroxybutanoyl-[acyl-carrier protein]:NADP+ oxidoreductase (rxn31254_c), EC 1.1.1.100, 2.3.1.85, 2.3.1.86
   (R)-3-Hydroxybutanoyl-[acyl-carrier protein] + NADP <=> Acetoacetyl-ACP + NADPH  (cytosol)
   Genes: dwd:DSCW_59060 or gvh:HMPREF9231_0305

5. 3-Oxoacyl-[Acyl-Carrier-Protein] Synthase Homolog (rxn30096_c), EC 2.3.1.-, 2.3.1.179, 2.3.1.41
   hexadecanoyl-acp + H+ + Malonyl-acyl-carrierprotein- <=> CO2 + ACP + 3-Oxostearoyl-[acp]  (cytosol)
   Genes: gvh:HMPREF9231_0305

6. Beta-Ketoacyl-Acp Synthetase (rxn38490_c), EC 2.3.1.179, 2.3.1.180, 2.3.1.41
   Dodecanoyl-ACP + Malonyl-acyl-carrierprotein- <=> CO2 + 3-oxotetradecanoyl-acp + ACP  (cytosol)
   Genes: gvh:HMPREF9231_0305

7. 3-Oxo-Meristoyl-[Acyl-Carrier Protein] Reductase (rxn38492_c), EC 1.1.1.100, 2.3.1.85, 2.3.1.86
   HMA + NADP <=> 3-oxotetradecanoyl-acp + NADPH  (cytosol)
   Genes: dwd:DSCW_59060 or gvh:HMPREF9231_0305

8. 3-oxo-dodecanoyl-[acyl-carrier protein] synthase (rxn38487_c), EC 2.3.1.179, 2.3.1.180, 2.3.1.41
   Decanoyl-ACP + Malonyl-acyl-carrierprotein- <=> CO2 + 3-oxododecanoyl-acp + ACP  (cytosol)
   Genes: gvh:HMPREF9231_0305

9. 3-Oxo-Dodecanoyl-[Acyl-Carrier Protein] Reductase (rxn38489_c), EC 1.1.1.100, 2.3.1.85, 2.3.1.86
   D-3-Hydroxydodecanoyl-[acp] + NADP <=> 3-oxododecanoyl-acp + NADPH  (cytosol)
   Genes: dwd:DSCW_59060 or gvh:HMPREF9231_0305

10. FabD (rxn30156_c), EC 2.3.1.39, 2.3.1.85, 2.3.1.86
   Malonyl-CoA + H+ + ACP <=> CoA + Malonyl-acyl-carrierprotein-  (cytosol)
   Genes: gvh:HMPREF9231_0305

11. 3-oxo-decanoyl-[acyl-carrier protein] synthase (rxn38486_c), EC 2.3.1.179, 2.3.1.180, 2.3.1.41
   Octanoyl-ACP + Malonyl-acyl-carrierprotein- <=> CO2 + 3-oxodecanoyl-acp + ACP  (cytosol)
   Genes: gvh:HMPREF9231_0305

12. (3R)-3-Hydroxydecanoyl-[acyl-carrier-protein]:NADP+ oxidoreductase (rxn31255_c), EC 1.1.1.100, 2.3.1.85, 2.3.1.86
   (R)-3-Hydroxydecanoyl-[acyl-carrier protein] + NADP <=> 3-oxodecanoyl-acp + NADPH + H+  (cytosol)
   Genes: dwd:DSCW_59060 or gvh:HMPREF9231_0305

13. 3-oxoacyl-[acyl-carrier-protein] synthase III, beta-ketoacyl-ACP synthase III / 3-ketoacyl-acyl carrier protein synthase III (KAS III) (rxn31225_c), EC 2.3.1.179, 2.3.1.180, 2.3.1.38
   Acetyl-CoA + ACP <=> CoA + Acetyl-ACP  (cytosol)
   Genes: gvh:HMPREF9231_0305

14. 3-oxo-hexanoyl-[acyl-carrier protein] synthase (rxn38482_c), EC 2.3.1.179, 2.3.1.180, 2.3.1.41
   Butyryl-ACP + Malonyl-acyl-carrierprotein- <=> CO2 + 3-Oxohexanoyl-[acp] + ACP  (cytosol)
   Genes: gvh:HMPREF9231_0305

15. 3-Hydroxyhexanoyl-[Acyl-Carrier Protein] Reductase (rxn38484_c), EC 1.1.1.100, 2.3.1.85, 2.3.1.86
   D-3-Hydroxyhexanoyl-[acp] + NADP <=> 3-Oxohexanoyl-[acp] + NADPH  (cytosol)
   Genes: dwd:DSCW_59060 or gvh:HMPREF9231_0305

16. 3-oxo-octanoyl-[acyl-carrier protein] synthase (rxn38485_c), EC 2.3.1.179, 2.3.1.180, 2.3.1.41
   H+ + Hexanoyl-ACP + Malonyl-acyl-carrierprotein- <=> CO2 + 3-oxooctanoyl-acp + ACP  (cytosol)
   Genes: gvh:HMPREF9231_0305

17. (3R)-3-Hydroxyoctanoyl-[acyl-carrier-protein]:NADP+ oxidoreductase (rxn31256_c), EC 1.1.1.100, 2.3.1.85, 2.3.1.86
   (R)-3-Hydroxyoctanoyl-[acyl-carrier protein] + NADP <=> 3-oxooctanoyl-acp + NADPH + H+  (cytosol)
   Genes: dwd:DSCW_59060 or gvh:HMPREF9231_0305

18. rxn11700 (rxn11700_c), EC 3.1.2.14
   H2O + Stearoyl-[acyl-carrier protein] <=> H+ + ocdca + ACP  (cytosol)

19. 3-oxoacyl-[acyl-carrier-protein] reductase (rxn30175_c), EC 1.1.1.100
   3-Oxostearoyl-[acp] + NADPH + H+ <=> 3-Hydroxystearoyl-[acp] + NADP  (cytosol)
   Genes: dwd:DSCW_59060 or gvh:HMPREF9231_0305

20. 3-Hydroxyacyl-Thioester Dehydratase (rxn30140_c), EC 4.2.1.-
   3-Hydroxystearoyl-[acp] <=> (2E)-Octadecenoyl-[acp] + H2O  (cytosol)
   Genes: gvh:HMPREF9231_0305

21. Trans-Octadec-2-Enoyl-[Acyl-Carrier-Protein] Reductase (rxn25720_c), EC 1.3.1.-, 1.3.1.9
   Stearoyl-[acyl-carrier protein] + NAD <=> NADH + H+ + (2E)-Octadecenoyl-[acp]  (cytosol)
   Genes: gvh:HMPREF9231_0305

22. Acyl-Coenzyme A Ligase (rxn37337_c), EC 6.2.1.3
   Palmitate + ATP + CoA => Palmitoyl-CoA + PPi + AMP + H+  (cytosol)
   Genes: gvg:HMPREF0421_20805 or gvh:HMPREF9231_0834 or gvg:HMPREF0421_20952

23. Trans Dodec-2-Enoyl-[Acp] Reductase (rxn25749_c), EC 1.3.1.9, 2.3.1.86
   Dodecanoyl-ACP + NAD <=> (2E)-Dodecenoyl-[acp] + NADH + 2 H+  (cytosol)
   Genes: gvh:HMPREF9231_0305

24. Fatty-Acid Synthase (rxn31325_c), EC 2.3.1.85, 2.3.1.86, 4.2.1.58
   D-3-Hydroxydodecanoyl-[acp] <=> H2O + (2E)-Dodecenoyl-[acp]  (cytosol)
   Genes: gvh:HMPREF9231_0305

25. 2enoyl-acp reductase (c10:0) (rxn31272_c), EC 1.3.1.9, 2.3.1.86
   Decanoyl-ACP + NAD <=> (2E)-Decenoyl-[acp] + NADH + 2 H+  (cytosol)
   Genes: gvh:HMPREF9231_0305

26. Fatty-Acid Synthase (rxn31324_c), EC 2.3.1.85, 2.3.1.86, 4.2.1.58
   (R)-3-Hydroxydecanoyl-[acyl-carrier protein] <=> H2O + H+ + (2E)-Decenoyl-[acp]  (cytosol)
   Genes: gvh:HMPREF9231_0305

27. Fatty-Acid Synthase (rxn31323_c), EC 2.3.1.85, 2.3.1.86, 4.2.1.58
   (R)-3-Hydroxyoctanoyl-[acyl-carrier protein] <=> (2E)-Octenoyl-[acp] + H2O  (cytosol)
   Genes: gvh:HMPREF9231_0305

28. Trans Oct-2-Enoyl-[Acp] Reductase (rxn25746_c), EC 1.3.1.9, 2.3.1.86
   Octanoyl-ACP + NAD <=> NADH + H+ + (2E)-Octenoyl-[acp]  (cytosol)
   Genes: gvh:HMPREF9231_0305

29. Fatty-Acid Synthase (rxn31326_c), EC 2.3.1.85, 2.3.1.86, 4.2.1.59
   HMA <=> (2E)-Tetradecenoyl-[acp] + H2O  (cytosol)
   Genes: gvh:HMPREF9231_0305

30. C-acyltransferase(decarboxylating, oxoacyl- and enoyl-reducing) (rxn31275_c), EC 1.3.1.9, 2.3.1.86
   NAD + Myristoyl-ACP <=> NADH + 2 H+ + (2E)-Tetradecenoyl-[acp]  (cytosol)
   Genes: gvh:HMPREF9231_0305

31. 2enoyl-acp reductase (c16:0) (rxn31277_c), EC 1.3.1.9, 2.3.1.86
   NAD + hexadecanoyl-acp <=> (2E)-Hexadecenoyl-[acp] + NADH + H+  (cytosol)
   Genes: gvh:HMPREF9231_0305

32. Fatty-Acid Synthase (rxn31327_c), EC 2.3.1.85, 2.3.1.86, 4.2.1.61
   2 H+ + R-3-hydroxypalmitoyl-acyl-carrierprotein- <=> H2O + (2E)-Hexadecenoyl-[acp]  (cytosol)
   Genes: gvh:HMPREF9231_0305

33. Trans Hex-2-Enoyl-[Acp]-Reductase (rxn25745_c), EC 1.3.1.9, 2.3.1.86
   Hexanoyl-ACP + NAD <=> (2E)-Hexenoyl-[acp] + NADH + H+  (cytosol)
   Genes: gvh:HMPREF9231_0305

34. Fatty-Acid Synthase (rxn31322_c), EC 2.3.1.85, 2.3.1.86, 4.2.1.58
   D-3-Hydroxyhexanoyl-[acp] <=> H2O + (2E)-Hexenoyl-[acp]  (cytosol)
   Genes: gvh:HMPREF9231_0305

35. 2enoyl-acp reductase (c4:0) (rxn31253_c), EC 1.3.1.9, 2.3.1.86
   Butyryl-ACP + NAD <=> But-2-enoyl-[acyl-carrier protein] + NADH + 2 H+  (cytosol)
   Genes: gvh:HMPREF9231_0305

36. Crotonoyl-[Acyl-Carrier-Protein] Hydratase (rxn31321_c), EC 4.2.1.58
   (R)-3-Hydroxybutanoyl-[acyl-carrier protein] <=> H2O + But-2-enoyl-[acyl-carrier protein]  (cytosol)
   Genes: gvh:HMPREF9231_0305

37. ACCOACr (rxn38011_c), EC 6.4.1.2
   ATP + Acetyl-CoA + H2CO3 => ADP + Phosphate + H+ + Malonyl-CoA  (cytosol)
   Genes: gvg:HMPREF0421_21230

Genes: dwd:DSCW_59060, gvh:HMPREF9231_0305, gvg:HMPREF0421_20805, gvh:HMPREF9231_0834, gvg:HMPREF0421_20952, gvg:HMPREF0421_21230